Non-homologous end-joining - Pseudomonas aeruginosa PAO1-VE13
KEGG pathway paev03450
Organism: Pseudomonas aeruginosa PAO1-VE13 (Prokaryotes > Bacteria > other Gammaproteobacteria > Pseudomonas)
The steps and any description are KEGG's general ones. This genome's genes are matched to them by orthology.
Class: Genetic Information Processing > Replication and repair

[Genes]
  N297_2220: Ku protein [K10979]
  ligD (N297_2205): DNA ligase [K01971; EC 6.5.1.1]
